AGORA2 Erysipelatoclostridium nov ERR2221240: Alanine and aspartate metabolism
Organism: Erysipelatoclostridium nov ERR2221240
8 reactions and 12 genes.

1. Alanine Racemase, EC 5.1.1.1
   L-alanine ⇌ D-alanine  (cytosol)
   Genes: ERR2221240.contigs.RAST.CDS.2372

2. D-alanine--D-alanine ligase (EC 6.3.2.4)
   2 D-alanine + ATP → ADP + D-Alanyl-D-alanine + H+ + phosphate  (cytosol)

3. Argininosuccinate Lyase, EC 4.3.2.1
   N(omega)-(L-Arginino)succinate ⇌ L-arginine + Fumarate  (cytosol)
   Genes: ERR2221240.contigs.RAST.CDS.1952

4. Argininosuccinate Synthase, EC 6.3.4.5
   L-aspartate + ATP + L-citrulline → AMP + N(omega)-(L-Arginino)succinate + H+ + Diphosphate  (cytosol)
   Genes: ERR2221240.contigs.RAST.CDS.1953

5. Asparagine Synthase (Glutamine-Hydrolysing), EC 6.3.5.4
   L-aspartate + ATP + L-glutamine + H2O → AMP + L-asparagine + L-glutamate + H+ + Diphosphate  (cytosol)
   Genes: ERR2221240.contigs.RAST.CDS.775 or ERR2221240.contigs.RAST.CDS.283

6. L-Asparagine Amidohydrolase / Cyanoamino Acid Metabolism / Nitrogen Metabolism Ec:3.5.1.1 Ec:3.5.1.38
   L-asparagine + H2O → L-aspartate + Ammonium  (cytosol)
   Genes: ERR2221240.contigs.RAST.CDS.2088

7. asparagine synthetase, EC 6.3.1.1
   L-aspartate + ATP + Ammonium → AMP + L-asparagine + H+ + Diphosphate  (cytosol)
   Genes: ERR2221240.contigs.RAST.CDS.858

8. Aspartate Transaminase, EC 2.6.1.1
   2-Oxoglutarate + L-aspartate ⇌ L-glutamate + Oxaloacetate  (cytosol)
   Genes: ERR2221240.contigs.RAST.CDS.2310 or ERR2221240.contigs.RAST.CDS.728 or ERR2221240.contigs.RAST.CDS.1564 or ERR2221240.contigs.RAST.CDS.1508 or ERR2221240.contigs.RAST.CDS.1417

Genes: ERR2221240.contigs.RAST.CDS.2372, ERR2221240.contigs.RAST.CDS.1952, ERR2221240.contigs.RAST.CDS.1953, ERR2221240.contigs.RAST.CDS.775, ERR2221240.contigs.RAST.CDS.283, ERR2221240.contigs.RAST.CDS.858, ERR2221240.contigs.RAST.CDS.2310, ERR2221240.contigs.RAST.CDS.728, ERR2221240.contigs.RAST.CDS.1564, ERR2221240.contigs.RAST.CDS.1508, ERR2221240.contigs.RAST.CDS.1417, ERR2221240.contigs.RAST.CDS.2088